Organism: Rattus norvegicus
Category: Metabolite Pathway / Metabolic
Propagated by homology from SMP0023891

## Description
A triglyceride (TG, triacylglycerol, TAG, or triacylglyceride) is an ester derived from glycerol and three fatty acids. Triglycerides are the main constituents of body fat in humans and other animals, as well as vegetable fat. They are also present in the blood to enable the bidirectional transference of adipose fat and blood glucose from the liver, and are a major component of human skin oils. (Wikipedia) De novo biosynthesis of triglycerides is also known as the phosphatidic acid pathway, and it is mainly associated with the liver and adipose tissue. All membrane-localized enzymes are coloured dark green in the image. First, dihydroxyacetone phosphate (or glycerone phosphate) from glycolysis is used by the cytosolic enzyme glycerol-3-phosphate dehydrogenase [NAD(+)] to synthesize sn-glycerol 3-phosphate. Second, the mitochondrial outer membrane enzyme glycerol-3-phosphate acyltransferase esterifies an acyl-group to the sn-1 position of sn-glycerol 3-phosphate to form 1-acyl-sn-glycerol 3-phosphate (lysophosphatidic acid or LPA). The next three steps are localized to the endoplasmic reticulum membrane. The enzyme 1-acyl-sn-glycerol-3-phosphate acyltransferase converts LPA into phosphatidic acid (1,2-diacyl-sn-glycerol 3-phosphate) by esterifying an acyl-group to the sn-2 position of the glycerol backbone. Next, magnesium-dependent phosphatidate phosphatase catalyzes the conversion of phosphatidic acid into diacylglycerol. Last, the enzyme diacylglycerol O-acyltransferase synthesizes triacylglycerol from diacylglycerol and a fatty acyl-CoA.

## Reactions among these elements
1. Dihydroxyacetone phosphate + NADH => Glycerol 3-phosphate + NAD; catalyst: Glycerol-3-phosphate dehydrogenase [NAD(+)], cytoplasmic
2. Nervonoyl-CoA + Glycerol 3-phosphate => Coenzyme A + LysoPA(24:1(15Z)/0:0); catalyst: Glycerol-3-phosphate acyltransferase (Gpat2)
3. LysoPA(24:1(15Z)/0:0) + Palmitoleyl-CoA => Coenzyme A + PA(24:1(15Z)/16:1(9Z)); catalyst: 1-Acyl-sn-glycerol-3-phosphate acyltransferase
4. PA(24:1(15Z)/16:1(9Z)) + Water => DG(24:1(15Z)/16:1(9Z)/0:0) + Phosphate; catalyst: Phosphatidate phosphatase
5. DG(24:1(15Z)/16:1(9Z)/0:0) + Eicosapentaenoyl-CoA => TG(24:1(15Z)/16:1(9Z)/20:5(5Z,8Z,11Z,14Z,17Z)) + Coenzyme A; catalyst: Diacylglycerol O-acyltransferase

## Proteins
Glycerol-3-phosphate dehydrogenase [NAD(+)], cytoplasmic (Gpd1, Q5I0F4)

## Metabolites
Coenzyme A; DG(24:1(15Z)/16:1(9Z)/0:0); Dihydroxyacetone phosphate; Eicosapentaenoyl-CoA; Glycerol 3-phosphate; Hydrogen Ion; LysoPA(24:1(15Z)/0:0); NAD; NADH; Nervonoyl-CoA; PA(24:1(15Z)/16:1(9Z)); Palmitoleyl-CoA; Phosphate; TG(24:1(15Z)/16:1(9Z)/20:5(5Z,8Z,11Z,14Z,17Z)); Water

## References
PMID 15057822, PMID 22673903

Pathway: De Novo Triacylglycerol Biosynthesis TG(24:1(15Z)/16:1(9Z)/20:5(5Z,8Z,11Z,14Z,17Z)) (SMP0172686)